A KEGG organism pathway
Organism: Dendronephthya gigantea (soft corals) (Eukaryotes > Animals > other Eumetazoa > Cnidarians)
The steps and any description are KEGG's general ones. This genome's genes are matched to them by orthology.

[Reaction sequence 1]
(1) ADP => dADP. dADP + Thioredoxin disulfide + H2O <=> Thioredoxin + ADP (R02017, EC 1.17.4.1). Catalysed by ribonucleoside-diphosphate reductase subunit M1: 114527415; ribonucleoside-diphosphate reductase subunit M2: 114528753.
(2) dADP <=> dATP. ATP + dADP <=> ADP + dATP (R01137, EC 2.7.4.6). Catalysed by nucleoside-diphosphate kinase: 114521400, 114528756, 114529995; adenylate/nucleoside-diphosphate kinase: 114535529.
(3) New starting compound: GDP => dGDP. dGDP + Thioredoxin disulfide + H2O <=> GDP + Thioredoxin (R02019, EC 1.17.4.1). Catalysed by ribonucleoside-diphosphate reductase subunit M1: 114527415; ribonucleoside-diphosphate reductase subunit M2: 114528753.
(4) dGDP <=> dGTP. ATP + dGDP <=> ADP + dGTP (R01857, EC 2.7.4.6). Catalysed by nucleoside-diphosphate kinase: 114521400, 114528756, 114529995; adenylate/nucleoside-diphosphate kinase: 114535529.
(5) New starting compound: CDP => dCDP. dCDP + Thioredoxin disulfide + H2O <=> Thioredoxin + CDP (R02024, EC 1.17.4.1). Catalysed by ribonucleoside-diphosphate reductase subunit M1: 114527415; ribonucleoside-diphosphate reductase subunit M2: 114528753.
(6) dCDP <=> dCTP. ATP + dCDP <=> ADP + dCTP (R02326, EC 2.7.4.6). Catalysed by nucleoside-diphosphate kinase: 114521400, 114528756, 114529995; adenylate/nucleoside-diphosphate kinase: 114535529.
(7) New starting compound: UDP <=> dUDP. dUDP + Thioredoxin disulfide + H2O <=> Thioredoxin + UDP (R02018, EC 1.17.4.1). Catalysed by ribonucleoside-diphosphate reductase subunit M1: 114527415; ribonucleoside-diphosphate reductase subunit M2: 114528753.
(8) dUDP <=> dUTP. ATP + dUDP <=> ADP + dUTP (R02331, EC 2.7.4.6). Catalysed by nucleoside-diphosphate kinase: 114521400, 114528756, 114529995; adenylate/nucleoside-diphosphate kinase: 114535529.

[Reaction sequence 2]
(1) AMP => IMP. AMP + H2O <=> IMP + Ammonia (R00181, EC 3.5.4.6). Catalysed by AMP deaminase: 114524709, 114544739.
(2) IMP => Inosine. IMP + H2O <=> Inosine + Orthophosphate (R01126, EC 3.1.3.5). Catalysed by 5'-nucleotidase: 114520250, 114532703, 114533774, 114534822, 114538028; 5'-nucleotidase: 114534371.
(3) From the substrate of step 1: AMP => Adenosine. AMP + H2O <=> Adenosine + Orthophosphate (R00183, EC 3.1.3.5). Catalysed by 5'-nucleotidase: 114520250, 114532703, 114533774, 114534822, 114538028; 5'-nucleotidase: 114534371.
(4) Adenosine => Inosine. Adenosine + H2O <=> Inosine + Ammonia (R01560, EC 3.5.4.4). Catalysed by adenosine deaminase: 114526950.
(5) Inosine <=> Hypoxanthine. Inosine + Orthophosphate <=> Hypoxanthine + alpha-D-Ribose 1-phosphate (R01863, EC 2.4.2.1). Catalysed by purine-nucleoside phosphorylase: 114532716.
(6) Hypoxanthine => Xanthine. Hypoxanthine + NAD+ + H2O <=> Xanthine + NADH + H+ (R01768, EC 1.17.1.4). Catalysed by xanthine dehydrogenase/oxidase: 114519687, 114519708, 114523124, 114534119, 114534120, 114539283. Alternatively: Hypoxanthine + Oxygen + H2O <=> Xanthine + Hydrogen peroxide (R01769, EC 1.17.3.2). Catalysed by xanthine dehydrogenase/oxidase: 114519687, 114519708, 114523124, 114534119, 114534120, 114539283.
(7) Xanthine => Urate. Xanthine + NAD+ + H2O <=> Urate + NADH + H+ (R02103, EC 1.17.1.4). Catalysed by xanthine dehydrogenase/oxidase: 114519687, 114519708, 114523124, 114534119, 114534120, 114539283. Alternatively: Xanthine + H2O + Oxygen <=> Urate + Hydrogen peroxide (R02107, EC 1.17.3.2). Catalysed by xanthine dehydrogenase/oxidase: 114519687, 114519708, 114523124, 114534119, 114534120, 114539283.

[Reaction sequence 3]
(1) UDP <=> dUDP. Reaction R02018 (114527415, 114528753), as in step 7 of reaction sequence 1.
(2) dUDP <=> dUTP. Reaction R02331 (114521400, 114528756, 114529995, 114535529), as in step 8 of reaction sequence 1.
(3) dUTP => dUMP. dUTP + H2O <=> dUMP + Diphosphate (R02100, EC 3.6.1.23). Catalysed by dUTP diphosphatase: 114525248.
(4) dUMP => dTMP. dUMP + 5,10-Methylenetetrahydrofolate <=> Dihydrofolate + dTMP (R02101, EC 2.1.1.45). Catalysed by thymidylate synthase: 114528484.
(5) dTMP => dTDP. ATP + dTMP <=> ADP + dTDP (R02094, EC 2.7.4.9). Catalysed by dTMP kinase: 114528167.
(6) dTDP <=> dTTP. ATP + dTDP <=> ADP + dTTP (R02093, EC 2.7.4.6). Catalysed by nucleoside-diphosphate kinase: 114521400, 114528756, 114529995; adenylate/nucleoside-diphosphate kinase: 114535529.

[Reaction sequence 4]
(1) IMP => N6-(1,2-Dicarboxyethyl)-AMP. GTP + IMP + L-Aspartate <=> GDP + Orthophosphate + N6-(1,2-Dicarboxyethyl)-AMP (R01135, EC 6.3.4.4). Catalysed by adenylosuccinate synthase: 114519918.
(2) N6-(1,2-Dicarboxyethyl)-AMP => AMP. N6-(1,2-Dicarboxyethyl)-AMP <=> Fumarate + AMP (R01083, EC 4.3.2.2). Catalysed by adenylosuccinate lyase: 114519619.
(3) AMP <=> ADP. ATP + AMP <=> 2 ADP (R00127, EC 2.7.4.3). Catalysed by adenylate kinase: 114522252, 114527438, 114530290; adenylate kinase: 114521289; adenylate/nucleoside-diphosphate kinase: 114535529. Alternatively: Nucleoside triphosphate + AMP <=> NDP + ADP (R00333, EC 2.7.4.10). Catalysed by nucleoside-triphosphate--adenylate kinase: 114527156.
(4) ADP <=> ATP. ATP + NDP <=> ADP + Nucleoside triphosphate (R00331, EC 2.7.4.6). Catalysed by nucleoside-diphosphate kinase: 114521400, 114528756, 114529995; adenylate/nucleoside-diphosphate kinase: 114535529.

[Reaction sequence 5]
(1) IMP => Xanthosine 5'-phosphate. IMP + NAD+ + H2O <=> Xanthosine 5'-phosphate + NADH + H+ (R01130, EC 1.1.1.205). Catalysed by IMP dehydrogenase: 114525970, 114536840.
(2) Xanthosine 5'-phosphate => GMP. ATP + Xanthosine 5'-phosphate + Ammonia <=> AMP + Diphosphate + GMP (R01230, EC 6.3.5.2). Catalysed by GMP synthase (glutamine-hydrolysing): 114518105. Alternatively: ATP + Xanthosine 5'-phosphate + L-Glutamine + H2O <=> AMP + Diphosphate + GMP + L-Glutamate (R01231, EC 6.3.5.2). Catalysed by GMP synthase (glutamine-hydrolysing): 114518105.
(3) GMP <=> GDP. ATP + GMP <=> ADP + GDP (R00332, EC 2.7.4.8). Catalysed by guanylate kinase: 114525679.
(4) GDP <=> GTP. ATP + GDP <=> ADP + GTP (R00330, EC 2.7.4.6). Catalysed by nucleoside-diphosphate kinase: 114521400, 114528756, 114529995; adenylate/nucleoside-diphosphate kinase: 114535529.

[Reaction sequence 6]
(1) UMP <=> UDP. ATP + UMP <=> ADP + UDP (R00158, EC 2.7.4.14). Catalysed by UMP-CMP kinase: 114525019; UMP-CMP kinase 2, mitochondrial: 114515951, 114517631.
(2) UDP <=> UTP. ATP + UDP <=> ADP + UTP (R00156, EC 2.7.4.6). Catalysed by nucleoside-diphosphate kinase: 114521400, 114528756, 114529995; adenylate/nucleoside-diphosphate kinase: 114535529.
(3) UTP => CTP. ATP + UTP + Ammonia <=> ADP + Orthophosphate + CTP (R00571, EC 6.3.4.2). Catalysed by CTP synthase: 114533833. Alternatively: ATP + UTP + L-Glutamine + H2O <=> ADP + Orthophosphate + CTP + L-Glutamate (R00573, EC 6.3.4.2). Catalysed by CTP synthase: 114533833.
(4) CTP <=> CDP. ATP + CDP <=> ADP + CTP (R00570, EC 2.7.4.6). Catalysed by nucleoside-diphosphate kinase: 114521400, 114528756, 114529995; adenylate/nucleoside-diphosphate kinase: 114535529.

[Reaction sequence 7]
(1) GMP => Guanosine. GMP + H2O <=> Guanosine + Orthophosphate (R01227, EC 3.1.3.5). Catalysed by 5'-nucleotidase: 114520250, 114532703, 114533774, 114534822, 114538028; 5'-nucleotidase: 114534371.
(2) Guanosine <=> Guanine. Guanosine + Orthophosphate <=> Guanine + alpha-D-Ribose 1-phosphate (R02147, EC 2.4.2.1). Catalysed by purine-nucleoside phosphorylase: 114532716.
(3) Guanine => Xanthine. Guanine + H2O <=> Xanthine + Ammonia (R01676, EC 3.5.4.3). Catalysed by guanine deaminase: 114521426.
(4) Xanthine => Urate. Reaction R02103 (114519687, 114519708, 114523124, 114534119, 114534120, 114539283), as in step 7 of reaction sequence 2. Alternatively: Reaction R02107 (114519687, 114519708, 114523124, 114534119, 114534120, 114539283), as in step 7 of reaction sequence 2.

[Further reactions]
ADP => AMP. ADP + H2O <=> AMP + Orthophosphate (R00122, EC 3.6.1.5). Catalysed by apyrase: 114516040.
Adenine <=> AMP. AMP + Diphosphate <=> Adenine + 5-Phospho-alpha-D-ribose 1-diphosphate (R00190, EC 2.4.2.7). Catalysed by adenine phosphoribosyltransferase: 114516456.
Hypoxanthine => IMP. IMP + Diphosphate <=> Hypoxanthine + 5-Phospho-alpha-D-ribose 1-diphosphate (R01132, EC 2.4.2.8). Catalysed by hypoxanthine phosphoribosyltransferase: 114517808, 114535117.
GDP => GMP. GDP + H2O <=> GMP + Orthophosphate (R00328, EC 3.6.1.5, 3.6.1.6). Catalysed by apyrase: 114516040; ectonucleoside triphosphate diphosphohydrolase 5/6: 114531619; soluble calcium-activated nucleotidase 1: 114529099; ectonucleoside triphosphate diphosphohydrolase 4: 114515884.
GMP => IMP. IMP + Ammonia + NADP+ <=> GMP + NADPH + H+ (R01134, EC 1.7.1.7). Catalysed by GMP reductase: 114516535.
dGMP => Deoxyguanosine. dGMP + H2O <=> Deoxyguanosine + Orthophosphate (R01968, EC 3.1.3.5, 3.1.3.89). Catalysed by 5'-nucleotidase: 114520250, 114532703, 114533774, 114534822, 114538028; 5'-deoxynucleotidase: 114525158; 5'-nucleotidase: 114534371.
Deoxyguanosine <=> Guanine. Deoxyguanosine + Orthophosphate <=> Guanine + 2-Deoxy-D-ribose 1-phosphate (R01969, EC 2.4.2.1). Catalysed by purine-nucleoside phosphorylase: 114532716.
Guanine => GMP. GMP + Diphosphate <=> Guanine + 5-Phospho-alpha-D-ribose 1-diphosphate (R01229, EC 2.4.2.8). Catalysed by hypoxanthine phosphoribosyltransferase: 114517808, 114535117.
dGMP <=> dGDP. ATP + dGMP <=> ADP + dGDP (R02090, EC 2.7.4.8). Catalysed by guanylate kinase: 114525679.
CDP => CMP. CDP + H2O <=> CMP + Orthophosphate (R00514, EC 3.6.1.5). Catalysed by apyrase: 114516040.
UMP => Uridine. UMP + H2O <=> Uridine + Orthophosphate (R00963, EC 3.1.3.5). Catalysed by 5'-nucleotidase: 114520250, 114532703, 114533774, 114534822, 114538028; 5'-nucleotidase: 114534371.
Uridine => UMP. ATP + Uridine <=> ADP + UMP (R00964, EC 2.7.1.48). Catalysed by uridine kinase: 114518868, 114522880.
Uridine => UMP. GTP + Uridine <=> GDP + UMP (R00968, EC 2.7.1.48). Catalysed by uridine kinase: 114518868, 114522880.
Uridine <=> Uracil. Uridine + Orthophosphate <=> Uracil + alpha-D-Ribose 1-phosphate (R01876, EC 2.4.2.3). Catalysed by uridine phosphorylase: 114515766.
CMP => Cytidine. CMP + H2O <=> Cytidine + Orthophosphate (R00511, EC 3.1.3.5, 3.1.3.91). Catalysed by 5'-nucleotidase: 114520250, 114532703, 114533774, 114534822, 114538028; 5'-nucleotidase: 114534371; 7-methylguanosine nucleotidase: 114525646.
Cytidine => CMP. ATP + Cytidine <=> ADP + CMP (R00513, EC 2.7.1.48). Catalysed by uridine kinase: 114518868, 114522880.
CMP <=> CDP. ATP + CMP <=> ADP + CDP (R00512, EC 2.7.4.14). Catalysed by UMP-CMP kinase: 114525019; UMP-CMP kinase 2, mitochondrial: 114515951, 114517631.
Cytidine => CMP. GTP + Cytidine <=> GDP + CMP (R00517, EC 2.7.1.48). Catalysed by uridine kinase: 114518868, 114522880.
Cytidine => Uridine. Cytidine + H2O <=> Uridine + Ammonia (R01878, EC 3.5.4.5). Catalysed by cytidine deaminase: 114521273.
dCMP => dUMP. dCMP + H2O <=> dUMP + Ammonia (R01663, EC 3.5.4.12). Catalysed by dCMP deaminase: 114521337.
dUMP => dUDP. ATP + dUMP <=> ADP + dUDP (R02098, EC 2.7.4.9). Catalysed by dTMP kinase: 114528167.
dUMP => Deoxyuridine. dUMP + H2O <=> Deoxyuridine + Orthophosphate (R02102, EC 3.1.3.5, 3.1.3.89). Catalysed by 5'-nucleotidase: 114520250, 114532703, 114533774, 114534822, 114538028; 5'-deoxynucleotidase: 114525158; 5'-nucleotidase: 114534371.
Deoxyuridine => dUMP. ATP + Deoxyuridine <=> ADP + dUMP (R02099, EC 2.7.1.21). Catalysed by thymidine kinase: 114516406, 114519657.
dCMP => Deoxycytidine. dCMP + H2O <=> Deoxycytidine + Orthophosphate (R01664, EC 3.1.3.5, 3.1.3.89). Catalysed by 5'-nucleotidase: 114520250, 114532703, 114533774, 114534822, 114538028; 5'-deoxynucleotidase: 114525158; 5'-nucleotidase: 114534371.
dCMP <=> dCDP. ATP + dCMP <=> ADP + dCDP (R01665, EC 2.7.4.14). Catalysed by UMP-CMP kinase: 114525019; UMP-CMP kinase 2, mitochondrial: 114515951, 114517631.
Deoxycytidine => Deoxyuridine. Deoxycytidine + H2O <=> Deoxyuridine + Ammonia (R02485, EC 3.5.4.5). Catalysed by cytidine deaminase: 114521273.
dTMP => Thymidine. dTMP + H2O <=> Thymidine + Orthophosphate (R01569, EC 3.1.3.5, 3.1.3.89). Catalysed by 5'-nucleotidase: 114520250, 114532703, 114533774, 114534822, 114538028; 5'-deoxynucleotidase: 114525158; 5'-nucleotidase: 114534371.
Thymidine => dTMP. ATP + Thymidine <=> ADP + dTMP (R01567, EC 2.7.1.21). Catalysed by thymidine kinase: 114516406, 114519657.
Thymidine <=> Thymine. Thymidine + Orthophosphate <=> Thymine + 2-Deoxy-D-ribose 1-phosphate (R01570, EC 2.4.2.4). Catalysed by thymidine phosphorylase: 114531008.
dTDP => dTMP. dTDP + H2O <=> dTMP + Orthophosphate (R02092, EC 3.6.1.5). Catalysed by apyrase: 114516040.
dTTP => dTDP. dTTP + H2O <=> dTDP + Orthophosphate (R02095, EC 3.6.1.5). Catalysed by apyrase: 114516040.
dTTP => dTMP. dTTP + H2O <=> dTMP + Diphosphate (R11323, EC 3.6.1.9). Catalysed by ectonucleotide pyrophosphatase/phosphodiesterase family member 1/3: 114527256.
Adenosine <=> AMP. ATP + Adenosine <=> ADP + AMP (R00185, EC 2.7.1.20). Catalysed by adenosine kinase: 114530921.
Adenosine <=> Adenine. Adenosine + Orthophosphate <=> Adenine + alpha-D-Ribose 1-phosphate (R01561, EC 2.4.2.1). Catalysed by purine-nucleoside phosphorylase: 114532716.
Xanthine => Xanthosine 5'-phosphate. Xanthosine 5'-phosphate + Diphosphate <=> Xanthine + 5-Phospho-alpha-D-ribose 1-diphosphate (R02142, EC 2.4.2.8). Catalysed by hypoxanthine phosphoribosyltransferase: 114517808, 114535117.
Xanthosine 5'-phosphate => Xanthosine. Xanthosine 5'-phosphate + H2O <=> Xanthosine + Orthophosphate (R02719, EC 3.1.3.5). Catalysed by 5'-nucleotidase: 114520250, 114532703, 114533774, 114534822, 114538028; 5'-nucleotidase: 114534371.
Xanthosine <=> Xanthine. Xanthosine + Orthophosphate <=> Xanthine + alpha-D-Ribose 1-phosphate (R02297, EC 2.4.2.1). Catalysed by purine-nucleoside phosphorylase: 114532716.
ATP => ADP. ATP + H2O <=> ADP + Orthophosphate (R00086, EC 3.6.1.15, 3.6.1.5). Catalysed by apyrase: 114516040; nucleoside-triphosphatase: 114524454.
ATP => AMP. ATP + H2O <=> AMP + Diphosphate (R00087, EC 3.6.1.9). Catalysed by ectonucleotide pyrophosphatase/phosphodiesterase family member 1/3: 114527256.
GTP => GDP. GTP + H2O <=> GDP + Orthophosphate (R00335, EC 3.6.1.5). Catalysed by apyrase: 114516040.
GTP => GMP. GTP + H2O <=> GMP + Diphosphate (R00426, EC 3.6.1.9). Catalysed by ectonucleotide pyrophosphatase/phosphodiesterase family member 1/3: 114527256.
UTP => UDP. UTP + H2O <=> UDP + Orthophosphate (R00159, EC 3.6.1.5). Catalysed by apyrase: 114516040.
UTP => UMP. UTP + H2O <=> UMP + Diphosphate (R00662, EC 3.6.1.9). Catalysed by ectonucleotide pyrophosphatase/phosphodiesterase family member 1/3: 114527256.
CTP => CMP. CTP + H2O <=> CMP + Diphosphate (R00515, EC 3.6.1.9). Catalysed by ectonucleotide pyrophosphatase/phosphodiesterase family member 1/3: 114527256.
CTP => CDP. CTP + H2O <=> CDP + Orthophosphate (R00569, EC 3.6.1.5). Catalysed by apyrase: 114516040.
XTP => Xanthosine 5'-phosphate. XTP + H2O <=> Xanthosine 5'-phosphate + Diphosphate (R02720, EC 3.6.1.66). Catalysed by XTP/dITP diphosphohydrolase: 114519099.
dIDP <=> dITP. ATP + dIDP <=> ADP + dITP (R03530, EC 2.7.4.6). Catalysed by nucleoside-diphosphate kinase: 114521400, 114528756, 114529995; adenylate/nucleoside-diphosphate kinase: 114535529.
dITP => 2'-Deoxyinosine 5'-phosphate. dITP + H2O <=> 2'-Deoxyinosine 5'-phosphate + Diphosphate (R03531, EC 3.6.1.66). Catalysed by XTP/dITP diphosphohydrolase: 114519099.
2'-Deoxyinosine 5'-phosphate => Deoxyinosine. 2'-Deoxyinosine 5'-phosphate + H2O <=> Deoxyinosine + Orthophosphate (R12958, EC 3.1.3.5, 3.1.3.89). Catalysed by 5'-nucleotidase: 114520250, 114532703, 114533774, 114534822, 114538028; 5'-deoxynucleotidase: 114525158; 5'-nucleotidase: 114534371.
Deoxyinosine <=> Hypoxanthine. Deoxyinosine + Orthophosphate <=> Hypoxanthine + 2-Deoxy-D-ribose 1-phosphate (R02748, EC 2.4.2.1). Catalysed by purine-nucleoside phosphorylase: 114532716.
dIDP => 2'-Deoxyinosine 5'-phosphate. dIDP + H2O <=> 2'-Deoxyinosine 5'-phosphate + Orthophosphate (R10235, EC 3.6.1.64). Catalysed by U8 snoRNA-decapping enzyme: 114524949.
ITP => IDP. ITP + H2O <=> IDP + Orthophosphate (R00719, EC 3.6.1.5). Catalysed by apyrase: 114516040.
IDP <=> ITP. ATP + IDP <=> ADP + ITP (R00722, EC 2.7.4.6). Catalysed by nucleoside-diphosphate kinase: 114521400, 114528756, 114529995; adenylate/nucleoside-diphosphate kinase: 114535529.
IDP => IMP. IDP + H2O <=> IMP + Orthophosphate (R00961, EC 3.6.1.5, 3.6.1.6, 3.6.1.64). Catalysed by apyrase: 114516040; ectonucleoside triphosphate diphosphohydrolase 5/6: 114531619; soluble calcium-activated nucleotidase 1: 114529099; ectonucleoside triphosphate diphosphohydrolase 4: 114515884; U8 snoRNA-decapping enzyme: 114524949.
dAMP <=> dADP. ATP + dAMP <=> ADP + dADP (R01547, EC 2.7.4.3). Catalysed by adenylate kinase: 114522252, 114527438, 114530290; adenylate kinase: 114521289; adenylate/nucleoside-diphosphate kinase: 114535529.
dAMP => Deoxyadenosine. dAMP + H2O <=> Deoxyadenosine + Orthophosphate (R02088, EC 3.1.3.5, 3.1.3.89). Catalysed by 5'-nucleotidase: 114520250, 114532703, 114533774, 114534822, 114538028; 5'-deoxynucleotidase: 114525158; 5'-nucleotidase: 114534371.
Deoxyadenosine => Deoxyinosine. Deoxyadenosine + H2O <=> Deoxyinosine + Ammonia (R02556, EC 3.5.4.4). Catalysed by adenosine deaminase: 114526950.
Deoxyadenosine <=> Adenine. Deoxyadenosine + Orthophosphate <=> Adenine + 2-Deoxy-D-ribose 1-phosphate (R02557, EC 2.4.2.1). Catalysed by purine-nucleoside phosphorylase: 114532716.

Name of this pathway: Nucleotide metabolism - Dendronephthya gigantea (soft corals)
KEGG pathway dgt01232
Class: Pathway map

[Modules complete in this genome]
Adenine ribonucleotide biosynthesis, IMP => ADP,ATP (M00049)
Guanine ribonucleotide biosynthesis, IMP => GDP,GTP (M00050)
Pyrimidine ribonucleotide biosynthesis, UMP => UDP/UTP,CDP/CTP (M00052)
Deoxyribonucleotide biosynthesis, ADP/GDP/CDP/UDP => dATP/dGTP/dCTP/dUTP (M00053)
Pyrimidine deoxyribonucleotide biosynthesis, UDP => dTTP (M00938)
Guanine ribonucleotide degradation, GMP => Urate (M00959)
Adenine ribonucleotide degradation, AMP => Urate (M00958)
